A KEGG organism pathway
Organism: Streptococcus pneumoniae 670-6B (serotype 6B) (Prokaryotes > Bacteria > Bacilli > Streptococcus)
Derived from the reference map by orthology, which does not show that the pathway is active here.

Genes:
- SP670_1758: D-alanine--D-alanine ligase [K01921; EC 6.3.2.4]
- alr (SP670_1789): alanine racemase [K01775; EC 5.1.1.1]
- SP670_1757: UDP-N-acetylmuramoylalanine-D-glutamyl-lysine-D-alanyl-D-alanine ligase [K01929; EC 6.3.2.10]
- mraY (SP670_0406): phospho-N-acetylmuramoyl-pentapeptide-transferase [K01000; EC 2.7.8.13]
- SP670_0746: UDP-N-acetylglucosamine-N-acetylmuramyl-(pentapeptide)pyrophosphoryl-undecaprenol N-acetylglucosamine transferase [K02563; EC 2.4.1.227]
- SP670_0687: D-alanyl-D-alanine carboxypeptidase [K07260; EC 3.4.17.14]

This pathway is Vancomycin resistance - Streptococcus pneumoniae 670-6B (serotype 6B).
KEGG pathway snb01502
Class: Human Diseases > Drug resistance: antimicrobial
